Bacteroides ovatus SD CMC 3f (cgj-tang/MAMBO_MCMC_run): Nucleotide interconversion
Organism: Bacteroides ovatus SD CMC 3f
15 reactions and 9 genes.
The model file names no subsystems; reactions are grouped by the subsystem or pathway that their identifiers have in BiGG, VMH, KEGG or MetaCyc, so a group may be only a fragment of its pathway.

- 2',3'-cyclic UMP(1-) + H2O → 3'-UMP(2-) + H+ in the cytosol. 2,3-Cyclic UMP 3-nucleotidohydrolase (EC 3.1.4.16), encoded by 0000000.0.peg.692 [g2] or 0000000.0.peg.961 [g3].
- 2,3-Cyclic CMP + H2O → 3-cmp + H+ in the cytosol. 2,3-Cyclic CMP 3-nucleotidohydrolase (EC 3.1.4.16), encoded by 0000000.0.peg.692 [g2] or 0000000.0.peg.961 [g3].
- 2,3-Cyclic AMP + H2O → 3'-AMP(2-) + H+ in the cytosol. 2,3-Cyclic AMP 3-nucleotidohydrolase (EC 3.1.4.16), encoded by 0000000.0.peg.692 [g2] or 0000000.0.peg.961 [g3].
- 2,3-Cyclic GMP + H2O → 3-GMP + H+ in the cytosol. 2,3-Cyclic GMP 3-nucleotidohydrolase (EC 3.1.4.16), encoded by 0000000.0.peg.692 [g2] or 0000000.0.peg.961 [g3].
- AMP + dTTP ⇌ ADP + dTDP in the cytosol. adenylate kinase (dTTP), encoded by 702443.3.peg.709 [g55].
- AMP + dUTP ⇌ ADP + dUDP in the cytosol. adenylate kinase (dUTP), encoded by 702443.3.peg.709 [g55].
- ATP + dUMP ⇌ ADP + dUDP in the cytosol. ATP:dUMP phosphotransferase (EC 3.2.1.18), encoded by 0000000.0.peg.259 [g770].
- AMP + CTP ⇌ ADP + CDP in the cytosol. adenylate kinase (CTP), encoded by 702443.3.peg.709 [g55].
- AMP + dATP ⇌ ADP + dADP in the cytosol. adenylate kinase (dATP), encoded by 702443.3.peg.709 [g55].
- ATP + dAMP(2-) ⇌ ADP + dADP in the cytosol. ATP:AMP phosphotransferase Purine metabolism EC:2.7.4.11, encoded by 0000000.0.peg.709 [g56].
- AMP + dCTP ⇌ ADP + dCDP in the cytosol. adenylate kinase (dCTP), encoded by 702443.3.peg.709 [g55].
- AMP + dGTP ⇌ ADP + dGDP in the cytosol. adenylate kinase (dGTP), encoded by 702443.3.peg.709 [g55].
- Cytidine + ITP(3-) → CMP + H+ + IDP(3-) in the cytosol. ITPcytidine 5-phosphotransferase (EC 2.7.4.14), encoded by 0000000.0.peg.5323 [g213] or 0000000.0.peg.5365 [g214].
- Cytidine + UTP → CMP + H+ + UDP in the cytosol. UTPcytidine 5-phosphotransferase (EC 2.7.1.48), encoded by 0000000.0.peg.3395 [g211] or 0000000.0.peg.4828 [g212].
- AMP + UTP ⇌ ADP + UDP in the cytosol. Uridine triphosphate:AMP phosphotransferase (EC 2.7.4.10), encoded by 702443.3.peg.709 [g55].

Genes: 0000000.0.peg.692, 0000000.0.peg.961, 702443.3.peg.709, 0000000.0.peg.5323, 0000000.0.peg.5365, 0000000.0.peg.3395, 0000000.0.peg.4828, 0000000.0.peg.259, 0000000.0.peg.709